S1SBMLmodel (csiharath/Mitocore_Calpainopathy): TCA cycle
Organism: Homo sapiens
10 reactions and 17 genes.

- NAD + Pyruvate + CoA → NADH + CO2 + Acetyl-CoA in the mitochondrion. PDHm Pyruvate + CoA + NAD+ --> Acetyl-CoA + CO2 + NADH + H+ (EC 1.2.4.1, 2.3.1.12, 1.8.1.4), encoded by PDHA1 and PDHB and DLAT and DLD.
- H2O + Acetyl-CoA + Oxaloacetate → H + CoA + Citrate in the mitochondrion. CSm Acetyl-CoA + H2O + Oxaloacetate --> Citrate + CoA (EC 2.3.3.1), encoded by CS.
- Citrate ⇌ Isocitrate in the mitochondrion. ACONTm Citrate -> Isocitrate (EC 4.2.1.3), encoded by ACO2.
- NAD + Isocitrate → NADH + 2-Oxoglutarate + CO2 in the mitochondrion. ICDHxm Isocitrate + NAD(+) = 2-oxoglutarate + CO(2) + NADH (EC 1.1.1.41), encoded by IDH3A and IDH3B and IDH3G.
- NADP + Isocitrate ⇌ NADPH + 2-Oxoglutarate + CO2 in the mitochondrion. ICDHyrm Isocitrate + NADP(+) -> 2-oxoglutarate + CO(2) + NADPH (EC 1.1.1.42), encoded by IDH2.
- NAD + 2-Oxoglutarate + CoA → NADH + CO2 + Succinyl-CoA in the mitochondrion. AKGDm 2-Oxoglutarate + CoA + NAD+ --> Succinyl-CoA + CO2 + NADH + H+ (EC 1.2.4.2, 1.8.1.4, 2.3.1.61), encoded by OGDH and DLST and DLD.
- CoA + GTP + Succinate ⇌ Orthophosphate + GDP + Succinyl-CoA in the mitochondrion. SUCOAS1m GTP + Succinate + CoA --> GDP + Orthophosphate + Succinyl-CoA (EC 6.2.1.4), encoded by SUCLG1 and SUCLG2.
- ATP + CoA + Succinate ⇌ ADP + Orthophosphate + Succinyl-CoA in the mitochondrion. SUCOASm ATP + Succinate + CoA --> ADP + Orthophosphate + Succinyl-CoA (EC 6.2.1.5), encoded by SUCLA2.
- H2O + Fumarate ⇌ (S)-Malate in the mitochondrion. FUMm Fumarate + H2O --> (S)-Malate (EC 4.2.1.2), encoded by FH.
- NAD + (S)-Malate ⇌ H + NADH + Oxaloacetate in the mitochondrion. MDHm (S)-Malate + NAD+ --> Oxaloacetate + NADH + H+ (EC 1.1.1.37), encoded by MDH2.